One subsystem of 37734.92 (emmamglass/PATHGENN), a genome-scale metabolic model of Enterococcus casseliflavus: 15 reactions and 18 genes.
The model file names no subsystems; reactions are grouped by the subsystem or pathway that their identifiers have in BiGG, VMH, KEGG or MetaCyc, so a group may be only a fragment of its pathway.
Gene identifiers with a prefix, such as ecas:ECBG_00421, appear to be sequence matches in KEGG and can belong to other species.

1. chitobiose N-acetylglucosaminohydrolase, EC 3.2.1.52
   Chitobiose + H2O ⇌ 2 N-Acetyl-beta-D-glucosamine  (cytosol)
   Genes: ecas:ECBG_00421 or abra:BN85314460 or rmg:Rhom172_1941 or aaxa:NCTC10138_00181

2. Atp:N-Acetyl-D-Glucosamine 6-Phosphotransferase, EC 2.7.1.59
   ATP + N-Acetyl-beta-D-glucosamine ⇌ ADP + H+ + N-Acetyl-D-glucosamine 6-phosphate  (cytosol)
   Genes: cgo:Corgl_1762

3. N-Acetyl-D-glucosamine 6-phosphate 2-epimerase, EC 5.1.3.9
   N-Acetyl-D-glucosamine 6-phosphate ⇌ N-Acetylmannosamine 6-phosphate  (cytosol)
   Genes: csn:Cyast_0602 or ega:AL523_12190

4. N-Acetyl-D-glucosamine-6-phosphate amidohydrolase, EC 3.5.1.25
   H2O + N-Acetyl-D-glucosamine 6-phosphate ⇌ Acetate + D-Glucosamine phosphate  (cytosol)
   Genes: ega:AL523_11800

5. D-Glucosamine-6-Phosphate Aminohydrolase (Ketol Isomerizing), EC 3.5.99.6
   H2O + D-Glucosamine phosphate ⇌ NH3 + 6-O-phosphonato-beta-D-fructofuranose  (cytosol)
   Genes: ecas:ECBG_00050

6. Glucosamine-Phosphate N-Acetyltransferase, EC 2.3.1.4
   Acetyl-CoA + D-Glucosamine phosphate → CoA + H+ + N-Acetyl-D-glucosamine 6-phosphate  (cytosol)
   Genes: nbv:T478_0464

7. N-Acetylmuramate 6-Phosphate Hydro-Lyase (N-Acetyl-D-Glucosamine 6-Phosphate Forming), EC 4.2.1.126
   2-acetamido-3-O-[(1R)-1-carboxylatoethyl]-2-deoxy-6-O-phosphonato-beta-D-glucopyranose + H2O ⇌ D-Lactate + N-Acetyl-D-glucosamine 6-phosphate  (cytosol)
   Genes: ega:AL523_07050

8. Phosphoglucosamine Mutase, EC 5.4.2.10
   D-Glucosamine phosphate ⇌ D-Glucosamine1-phosphate  (cytosol)
   Genes: ecas:ECBG_00829

9. Glucosamine-1-Phosphate N-Acetyltransferase, EC 2.3.1.157
   D-Glucosamine1-phosphate + Acetyl-CoA → CoA + H+ + N-Acetyl-D-glucosamine1-phosphate  (cytosol)
   Genes: ecas:ECBG_02976

10. Udp-N-Acetylglucosamine Diphosphorylase, EC 2.7.7.23
   N-Acetyl-D-glucosamine1-phosphate + UTP ⇌ PPi + UDP-N-acetylglucosamine  (cytosol)
   Genes: ecas:ECBG_02976

11. Phosphoenolpyruvate:Udp-N-Acetyl-D-Glucosamine 1-Carboxyvinyl-Transferase, EC 2.5.1.7
   UDP-N-acetylglucosamine + Phosphoenolpyruvate → UDP-N-acetylglucosamine enolpyruvate + Phosphate  (cytosol)
   Genes: ega:AL523_00290 or ecas:ECBG_02577

12. UDP-N-acetylmuramate:NADP+ oxidoreductase, EC 1.1.1.158, 1.3.1.98
   NADP + UDP-MurNAc ⇌ NADPH + H+ + UDP-N-acetylglucosamine enolpyruvate  (cytosol)
   Genes: ecas:ECBG_02685

13. UDP-N-acetylmuramate:NADP+ oxidoreductase, EC 1.1.1.158, 1.3.1.98
   UDP-MurNAc + NAD ⇌ NADH + H+ + UDP-N-acetylglucosamine enolpyruvate  (cytosol)
   Genes: ecas:ECBG_02685

14. Udp-N-Acetylglucosamine Hydro-Lyase (Inverting; Udp-2-Acetamido-2,6-Dideoxy-Beta-L-Arabino-Hexos-4-Ulose-Forming), EC 4.2.1.115
   UDP-N-acetylglucosamine → UDP-2-acetamido-2,6-dideoxy-beta-L-arabino-4-hexulose + H2O  (cytosol)
   Genes: gah:GAH_01467

15. UDP-N-acetyl-D-glucosamine 2-epimerase, EC 5.1.3.14
   UDP-N-acetylglucosamine ⇌ UDP-N-acetyl-D-mannosamine  (cytosol)
   Genes: ega:AL523_11950

Genes: ega:AL523_00290, ecas:ECBG_02577, gah:GAH_01467, ecas:ECBG_00421, abra:BN85314460, rmg:Rhom172_1941, aaxa:NCTC10138_00181, csn:Cyast_0602, ega:AL523_12190, ecas:ECBG_02976, ega:AL523_11800, cgo:Corgl_1762, ega:AL523_11950, ecas:ECBG_00050, nbv:T478_0464, ecas:ECBG_02685, ega:AL523_07050, ecas:ECBG_00829

Subsystem: Amino sugar and nucleotide sugar metabolism